Vitamin B6 metabolism in Echinicola vietnamensis DSM 17526
Subsystem of KBase model GCF_000325705.1, a genome-scale metabolic model of Echinicola vietnamensis DSM 17526. It holds 8 reactions and 8 genes.
The model file names no subsystems; reactions are grouped by the subsystem or pathway that their identifiers have in BiGG, VMH, KEGG or MetaCyc, so a group may be only a fragment of its pathway.

1. pyridoxine 5'-phosphate synthase (rxn04070_c0), EC 2.6.99.2
   1-deoxy-D-xylulose5-phosphate + 3-Amino-2-oxopropyl phosphate → 2 H2O + Phosphate + H+ + Pyridoxine phosphate  (cytosol)
   Genes: ECHVI_RS03210

2. Pyridoxine 5-phosphate:oxygen oxidoreductase (deaminating) (rxn00209_c0), EC 1.4.3.5
   O2 + Pyridoxine phosphate → Pyridoxal phosphate + H2O2  (cytosol)
   Genes: ECHVI_RS16745

3. D-erythrose 4-phosphate:NAD+ oxidoreductase (rxn01331_c0), EC 1.2.1.72
   H2O + NAD + D-Erythrose4-phosphate → NADH + 2 H+ + 4-Phosphoerythronate  (cytosol)
   Genes: ECHVI_RS14775 and ECHVI_RS14380

4. Pyridoxamine-5'-phosphate:oxygen oxidoreductase (deaminating) (rxn00208_c0), EC 1.4.3.5
   H2O + O2 + Pyridoxamine phosphate → NH3 + Pyridoxal phosphate + H2O2  (cytosol)
   Genes: ECHVI_RS16745

5. NAD-dependent threonine 4-phosphate dehydrogenase (rxn03951_c0), EC 1.1.1.262
   NAD + 4-(Phosphonooxy)-threonine ⇌ NADH + H+ + 2-Amino-3-oxo-4-phosphonooxybutyrate  (cytosol)
   Genes: ECHVI_RS04455 and ECHVI_RS00910

6. O-Phospho-4-hydroxy-L-threonine phospho-lyase (adding water) (rxn03446_c0), EC 4.2.3.1
   H2O + 4-(Phosphonooxy)-threonine → Phosphate + 4-Hydroxy-L-threonine  (cytosol)
   Genes: ECHVI_RS09800

7. O-Phospho-4-hydroxy-L-threonine:2-oxoglutarate aminotransferase (rxn03445_c0), EC 2.6.1.52
   2-Oxoglutarate + 4-(Phosphonooxy)-threonine ⇌ L-Glutamate + 2-Oxo-3-hydroxy-4-phosphobutanoate  (cytosol)
   Genes: ECHVI_RS08880

8. Pyridoxal 5-phosphate synthase (rxn05144_c0)
   L-Glutamine + Glyceraldehyde3-phosphate + D-Ribulose5-phosphate → 3 H2O + Phosphate + Pyridoxal phosphate + L-Glutamate + H+  (cytosol)

Genes: ECHVI_RS03210, ECHVI_RS14775, ECHVI_RS14380, ECHVI_RS16745, ECHVI_RS04455, ECHVI_RS00910, ECHVI_RS09800, ECHVI_RS08880